A KEGG organism pathway
Organism: Escherichia coli O26:H11 11368 (EHEC) (Prokaryotes > Bacteria > Enterobacteria > Escherichia)
Projected from a reference pathway through KEGG orthologs, so not all of it need apply to this organism.

## Reaction sequence 1
(1) 5-Phospho-alpha-D-ribose 1-diphosphate + L-Glutamine => 5-Phosphoribosylamine. 5-Phosphoribosylamine + Diphosphate + L-Glutamate <=> L-Glutamine + 5-Phospho-alpha-D-ribose 1-diphosphate + H2O (R01072, EC 2.4.2.14). Catalysed by amidophosphoribosyltransferase: purF (ECO26_3300).
(2) 5-Phosphoribosylamine => 5'-Phosphoribosylglycinamide. ATP + 5-Phosphoribosylamine + Glycine <=> ADP + Orthophosphate + 5'-Phosphoribosylglycinamide (R04144, EC 6.3.4.13). Catalysed by phosphoribosylamine---glycine ligase: purD (ECO26_5114).
(3) 5'-Phosphoribosylglycinamide => 5'-Phosphoribosyl-N-formylglycinamide. 10-Formyltetrahydrofolate + 5'-Phosphoribosylglycinamide <=> Tetrahydrofolate + 5'-Phosphoribosyl-N-formylglycinamide (R04325, EC 2.1.2.2). Catalysed by phosphoribosylglycinamide formyltransferase 1: purN (ECO26_3547). Alternatively: Formate + ATP + 5'-Phosphoribosylglycinamide <=> ADP + Orthophosphate + 5'-Phosphoribosyl-N-formylglycinamide (R06974, EC 6.3.1.21). Catalysed by phosphoribosylglycinamide formyltransferase 2: purT (ECO26_2687).
(4) 5'-Phosphoribosyl-N-formylglycinamide => 2-(Formamido)-N1-(5'-phosphoribosyl)acetamidine. ATP + 5'-Phosphoribosyl-N-formylglycinamide + L-Glutamine + H2O <=> ADP + Orthophosphate + 2-(Formamido)-N1-(5'-phosphoribosyl)acetamidine + L-Glutamate (R04463, EC 6.3.5.3). Catalysed by phosphoribosylformylglycinamidine synthase: purL (ECO26_3604).
(5) 2-(Formamido)-N1-(5'-phosphoribosyl)acetamidine => Aminoimidazole ribotide. ATP + 2-(Formamido)-N1-(5'-phosphoribosyl)acetamidine <=> ADP + Orthophosphate + Aminoimidazole ribotide (R04208, EC 6.3.3.1). Catalysed by phosphoribosylformylglycinamidine cyclo-ligase: purM (ECO26_3546).
(6) Aminoimidazole ribotide => 5-Carboxyamino-1-(5-phospho-D-ribosyl)imidazole. ATP + Aminoimidazole ribotide + HCO3- <=> ADP + Orthophosphate + 5-Carboxyamino-1-(5-phospho-D-ribosyl)imidazole (R07404, EC 6.3.4.18). Catalysed by 5-(carboxyamino)imidazole ribonucleotide synthase: purK (ECO26_0555).
(7) 5-Carboxyamino-1-(5-phospho-D-ribosyl)imidazole <=> 1-(5-Phospho-D-ribosyl)-5-amino-4-imidazolecarboxylate (R07405, EC 5.4.99.18). Catalysed by 5-(carboxyamino)imidazole ribonucleotide mutase: purE (ECO26_0556).
(8) 1-(5-Phospho-D-ribosyl)-5-amino-4-imidazolecarboxylate <=> 1-(5'-Phosphoribosyl)-5-amino-4-(N-succinocarboxamide)-imidazole. ATP + 1-(5-Phospho-D-ribosyl)-5-amino-4-imidazolecarboxylate + L-Aspartate <=> ADP + Orthophosphate + 1-(5'-Phosphoribosyl)-5-amino-4-(N-succinocarboxamide)-imidazole (R04591, EC 6.3.2.6). Catalysed by phosphoribosylaminoimidazole-succinocarboxamide synthase: purC (ECO26_3522).
(9) 1-(5'-Phosphoribosyl)-5-amino-4-(N-succinocarboxamide)-imidazole <=> 1-(5'-Phosphoribosyl)-5-amino-4-imidazolecarboxamide. 1-(5'-Phosphoribosyl)-5-amino-4-(N-succinocarboxamide)-imidazole <=> Fumarate + 1-(5'-Phosphoribosyl)-5-amino-4-imidazolecarboxamide (R04559, EC 4.3.2.2). Catalysed by adenylosuccinate lyase: purB (ECO26_1665).
(10) 1-(5'-Phosphoribosyl)-5-amino-4-imidazolecarboxamide => 1-(5'-Phosphoribosyl)-5-formamido-4-imidazolecarboxamide. 10-Formyltetrahydrofolate + 1-(5'-Phosphoribosyl)-5-amino-4-imidazolecarboxamide <=> Tetrahydrofolate + 1-(5'-Phosphoribosyl)-5-formamido-4-imidazolecarboxamide (R04560, EC 2.1.2.3). Catalysed by phosphoribosylaminoimidazolecarboxamide formyltransferase / IMP cyclohydrolase: purH (ECO26_5115).
(11) 1-(5'-Phosphoribosyl)-5-formamido-4-imidazolecarboxamide <=> IMP. IMP + H2O <=> 1-(5'-Phosphoribosyl)-5-formamido-4-imidazolecarboxamide (R01127, EC 3.5.4.10). Catalysed by phosphoribosylaminoimidazolecarboxamide formyltransferase / IMP cyclohydrolase: purH.

## Reaction sequence 2 (genes listed for only part of it)
(1) AMP => IMP. Reaction R00181. No gene is listed for this step.
(2) IMP => Inosine. IMP + H2O <=> Inosine + Orthophosphate (R01126, EC 3.1.3.5, 3.1.3.-). Catalysed by 5'-nucleotidase: nagD (ECO26_0739); 5'/3'-nucleotidase: surE (ECO26_3813); 5'-nucleotidase / UDP-sugar diphosphatase: ushA (ECO26_0515); GMP/IMP 5'-nucleotidase: yrfG (ECO26_4487).
(3) From the substrate of step 1: AMP => Adenosine. AMP + H2O <=> Adenosine + Orthophosphate (R00183, EC 3.1.3.5). Catalysed by 5'-nucleotidase: nagD; 5'/3'-nucleotidase: surE; 5'-nucleotidase / UDP-sugar diphosphatase: ushA.
(4) Adenosine => Inosine. Adenosine + H2O <=> Inosine + Ammonia (R01560, EC 3.5.4.4). Catalysed by adenosine deaminase: add (ECO26_2351); purine-nucleoside/S-methyl-5'-thioadenosine phosphorylase / adenosine deaminase: yfiH (ECO26_3636).
(5) Inosine <=> Hypoxanthine. Inosine + Orthophosphate <=> Hypoxanthine + alpha-D-Ribose 1-phosphate (R01863, EC 2.4.2.1). Catalysed by purine-nucleoside phosphorylase: xapA (ECO26_3459); purine-nucleoside phosphorylase: deoD (ECO26_5590); purine-nucleoside/S-methyl-5'-thioadenosine phosphorylase / adenosine deaminase: yfiH; purine/pyrimidine-nucleoside phosphorylase: yaiE (ECO26_0424).
(6) Hypoxanthine => Xanthine. Hypoxanthine + NAD+ + H2O <=> Xanthine + NADH + H+ (R01768, EC 1.17.1.4). Catalysed by xanthine dehydrogenase molybdenum-binding subunit: xdhA (ECO26_3955); xanthine dehydrogenase YagR molybdenum-binding subunit: yagR (ECO26_0319); xanthine dehydrogenase YagS FAD-binding subunit: yagS (ECO26_0320); xanthine dehydrogenase FAD-binding subunit: xdhB (ECO26_3956); xanthine dehydrogenase iron-sulfur-binding subunit: xdhC (ECO26_3957); xanthine dehydrogenase YagT iron-sulfur-binding subunit: yagT (ECO26_0321).
(7) Xanthine => Urate. Xanthine + NAD+ + H2O <=> Urate + NADH + H+ (R02103, EC 1.17.1.4). Catalysed by xanthine dehydrogenase molybdenum-binding subunit: xdhA; xanthine dehydrogenase YagR molybdenum-binding subunit: yagR; xanthine dehydrogenase YagS FAD-binding subunit: yagS; xanthine dehydrogenase FAD-binding subunit: xdhB; xanthine dehydrogenase iron-sulfur-binding subunit: xdhC; xanthine dehydrogenase YagT iron-sulfur-binding subunit: yagT.

## Reaction sequence 3
(1) IMP => Xanthosine 5'-phosphate. IMP + NAD+ + H2O <=> Xanthosine 5'-phosphate + NADH + H+ (R01130, EC 1.1.1.205). Catalysed by IMP dehydrogenase: guaB (ECO26_3555).
(2) Xanthosine 5'-phosphate => GMP. ATP + Xanthosine 5'-phosphate + Ammonia <=> AMP + Diphosphate + GMP (R01230, EC 6.3.5.2). Catalysed by GMP synthase (glutamine-hydrolysing): guaA (ECO26_3554). Alternatively: ATP + Xanthosine 5'-phosphate + L-Glutamine + H2O <=> AMP + Diphosphate + GMP + L-Glutamate (R01231, EC 6.3.5.2). Catalysed by GMP synthase (glutamine-hydrolysing): guaA.
(3) GMP <=> GDP. ATP + GMP <=> ADP + GDP (R00332, EC 2.7.4.8). Catalysed by guanylate kinase: gmk (ECO26_4952).
(4) GDP <=> GTP. ATP + GDP <=> ADP + GTP (R00330, EC 2.7.4.6). Catalysed by nucleoside-diphosphate kinase: ndk (ECO26_3565).

## Reaction sequence 4
(1) IMP => N6-(1,2-Dicarboxyethyl)-AMP. GTP + IMP + L-Aspartate <=> GDP + Orthophosphate + N6-(1,2-Dicarboxyethyl)-AMP (R01135, EC 6.3.4.4). Catalysed by adenylosuccinate synthase: purA (ECO26_5343).
(2) N6-(1,2-Dicarboxyethyl)-AMP => AMP. N6-(1,2-Dicarboxyethyl)-AMP <=> Fumarate + AMP (R01083, EC 4.3.2.2). Catalysed by adenylosuccinate lyase: purB.
(3) AMP <=> ADP. ATP + AMP <=> 2 ADP (R00127, EC 2.7.4.3). Catalysed by adenylate kinase: adk (ECO26_0509).
(4) ADP <=> ATP. ATP + NDP <=> ADP + Nucleoside triphosphate (R00331, EC 2.7.4.6). Catalysed by nucleoside-diphosphate kinase: ndk.

## Reaction sequence 5
(1) ADP => dADP. dADP + Thioredoxin disulfide + H2O <=> Thioredoxin + ADP (R02017, EC 1.17.4.1). Catalysed by ribonucleoside-diphosphate reductase alpha chain: nrdA (ECO26_3227), nrdE (ECO26_3744); ribonucleoside-diphosphate reductase beta chain: nrdB (ECO26_3228), nrdF (ECO26_3745).
(2) dADP <=> dATP. ATP + dADP <=> ADP + dATP (R01137, EC 2.7.4.6). Catalysed by nucleoside-diphosphate kinase: ndk.
(3) New starting compound: GDP => dGDP. dGDP + Thioredoxin disulfide + H2O <=> GDP + Thioredoxin (R02019, EC 1.17.4.1). Catalysed by ribonucleoside-diphosphate reductase alpha chain: nrdA, nrdE; ribonucleoside-diphosphate reductase beta chain: nrdB, nrdF.
(4) dGDP <=> dGTP. ATP + dGDP <=> ADP + dGTP (R01857, EC 2.7.4.6). Catalysed by nucleoside-diphosphate kinase: ndk.
(5) New starting compound: CDP => dCDP. dCDP + Thioredoxin disulfide + H2O <=> Thioredoxin + CDP (R02024, EC 1.17.4.1). Catalysed by ribonucleoside-diphosphate reductase alpha chain: nrdA, nrdE; ribonucleoside-diphosphate reductase beta chain: nrdB, nrdF.
(6) dCDP => dCTP. ATP + dCDP <=> ADP + dCTP (R02326, EC 2.7.4.6). Catalysed by nucleoside-diphosphate kinase: ndk.
(7) New starting compound: UDP => dUDP. dUDP + Thioredoxin disulfide + H2O <=> Thioredoxin + UDP (R02018, EC 1.17.4.1). Catalysed by ribonucleoside-diphosphate reductase alpha chain: nrdA, nrdE; ribonucleoside-diphosphate reductase beta chain: nrdB, nrdF.
(8) dUDP => dUTP. ATP + dUDP <=> ADP + dUTP (R02331, EC 2.7.4.6). Catalysed by nucleoside-diphosphate kinase: ndk.

## Reaction sequence 6
(1) GMP => Guanosine. GMP + H2O <=> Guanosine + Orthophosphate (R01227, EC 3.1.3.5, 3.1.3.-). Catalysed by 5'-nucleotidase: nagD; 5'/3'-nucleotidase: surE; 5'-nucleotidase / UDP-sugar diphosphatase: ushA; GMP/IMP 5'-nucleotidase: yrfG.
(2) Guanosine <=> Guanine. Guanosine + Orthophosphate <=> Guanine + alpha-D-Ribose 1-phosphate (R02147, EC 2.4.2.1). Catalysed by purine-nucleoside phosphorylase: xapA; purine-nucleoside phosphorylase: deoD; purine-nucleoside/S-methyl-5'-thioadenosine phosphorylase / adenosine deaminase: yfiH; purine/pyrimidine-nucleoside phosphorylase: yaiE.
(3) Guanine => Xanthine. Guanine + H2O <=> Xanthine + Ammonia (R01676, EC 3.5.4.3). Catalysed by guanine deaminase: guaD (ECO26_3972).
(4) Xanthine => Urate. Reaction R02103 (xdhA, yagR, yagS, xdhB, xdhC, yagT), as in step 7 of reaction sequence 2.

## Further reactions
- 5-Hydroxyisourate => 5-Hydroxy-2-oxo-4-ureido-2,5-dihydro-1H-imidazole-5-carboxylate. 5-Hydroxyisourate + H2O <=> 5-Hydroxy-2-oxo-4-ureido-2,5-dihydro-1H-imidazole-5-carboxylate (R06601, EC 3.5.2.17). Catalysed by 5-hydroxyisourate hydrolase: yedX (ECO26_2854).
- (S)-Allantoin <=> Allantoate. (S)-Allantoin + H2O <=> Allantoate (R02425, EC 3.5.2.5). Catalysed by allantoinase: allB (ECO26_0544).
- D-Ribose 5-phosphate => 5-Phospho-alpha-D-ribose 1-diphosphate. ATP + D-Ribose 5-phosphate <=> AMP + 5-Phospho-alpha-D-ribose 1-diphosphate (R01049, EC 2.7.6.1). Catalysed by ribose-phosphate pyrophosphokinase: prsA (ECO26_1720).
- 1-(5'-Phosphoribosyl)-5-amino-4-imidazolecarboxamide <=> 5-Amino-4-imidazolecarboxyamide. 1-(5'-Phosphoribosyl)-5-amino-4-imidazolecarboxamide + Diphosphate <=> 5-Amino-4-imidazolecarboxyamide + 5-Phospho-alpha-D-ribose 1-diphosphate (R04378, EC 2.4.2.7). Catalysed by adenine phosphoribosyltransferase: apt (ECO26_0504).
- AMP => Adenine. AMP + H2O <=> Adenine + D-Ribose 5-phosphate (R00182, EC 3.2.2.4). Catalysed by AMP nucleosidase: amn (ECO26_2875); pyrimidine/purine-5'-nucleotide nucleosidase: ygdH (ECO26_3865).
- Adenine => Hypoxanthine. Adenine + H2O <=> Hypoxanthine + Ammonia (R01244, EC 3.5.4.2). Catalysed by adenine deaminase: ade (ECO26_4918).
- Hypoxanthine => IMP. IMP + Diphosphate <=> Hypoxanthine + 5-Phospho-alpha-D-ribose 1-diphosphate (R01132, EC 2.4.2.8). Catalysed by hypoxanthine phosphoribosyltransferase: hpt (ECO26_0127).
- Adenine <=> Deoxyadenosine. Deoxyadenosine + Orthophosphate <=> Adenine + 2-Deoxy-D-ribose 1-phosphate (R02557, EC 2.4.2.1). Catalysed by purine-nucleoside phosphorylase: xapA; purine-nucleoside phosphorylase: deoD.
- dAMP <=> dADP. ATP + dAMP <=> ADP + dADP (R01547, EC 2.7.4.3). Catalysed by adenylate kinase: adk.
- dAMP <=> Deoxyadenosine. dAMP + H2O <=> Deoxyadenosine + Orthophosphate (R02088, EC 3.1.3.5, 3.1.3.89). Catalysed by 5'-nucleotidase: nagD; 5'/3'-nucleotidase: surE; 5'-nucleotidase: ECO26_3710; 5'-deoxynucleotidase: yfbR (ECO26_3279); 5'-nucleotidase / UDP-sugar diphosphatase: ushA.
- Deoxyadenosine => Deoxyinosine. Deoxyadenosine + H2O <=> Deoxyinosine + Ammonia (R02556, EC 3.5.4.4). Catalysed by adenosine deaminase: add.
- Deoxyinosine <=> Hypoxanthine. Deoxyinosine + Orthophosphate <=> Hypoxanthine + 2-Deoxy-D-ribose 1-phosphate (R02748, EC 2.4.2.1). Catalysed by purine-nucleoside phosphorylase: xapA; purine-nucleoside phosphorylase: deoD.
- AMP <=> Adenine. AMP + Diphosphate <=> Adenine + 5-Phospho-alpha-D-ribose 1-diphosphate (R00190, EC 2.4.2.7). Catalysed by adenine phosphoribosyltransferase: apt.
- Inosine <=> IMP. ATP + Inosine <=> ADP + IMP (R01131, EC 2.7.1.73). Catalysed by inosine kinase: gsk (ECO26_0512).
- Adenosine <=> Adenine. Adenosine + Orthophosphate <=> Adenine + alpha-D-Ribose 1-phosphate (R01561, EC 2.4.2.1). Catalysed by purine-nucleoside phosphorylase: xapA; purine-nucleoside phosphorylase: deoD; purine-nucleoside/S-methyl-5'-thioadenosine phosphorylase / adenosine deaminase: yfiH; purine/pyrimidine-nucleoside phosphorylase: yaiE.
- Xanthine => Xanthosine 5'-phosphate. Xanthosine 5'-phosphate + Diphosphate <=> Xanthine + 5-Phospho-alpha-D-ribose 1-diphosphate (R02142, EC 2.4.2.22, 2.4.2.8). Catalysed by hypoxanthine phosphoribosyltransferase: hpt; xanthine phosphoribosyltransferase: gpt (ECO26_0294).
- Xanthosine 5'-phosphate => Xanthosine. Xanthosine 5'-phosphate + H2O <=> Xanthosine + Orthophosphate (R02719, EC 3.1.3.5). Catalysed by 5'-nucleotidase: nagD; 5'/3'-nucleotidase: surE; 5'-nucleotidase / UDP-sugar diphosphatase: ushA.
- Xanthosine <=> Xanthine. Xanthosine + Orthophosphate <=> Xanthine + alpha-D-Ribose 1-phosphate (R02297, EC 2.4.2.1). Catalysed by purine-nucleoside phosphorylase: xapA; purine-nucleoside phosphorylase: deoD; purine/pyrimidine-nucleoside phosphorylase: yaiE.
- Allantoate => (S)-Ureidoglycine. Allantoate + H2O <=> (S)-Ureidoglycine + Ammonia + CO2 (R02423, EC 3.5.3.9). Catalysed by allantoate deiminase: allC (ECO26_0549).
- (S)-Ureidoglycine => (S)-Ureidoglycolate. (S)-Ureidoglycine + H2O <=> (S)-Ureidoglycolate + Ammonia (R05554, EC 3.5.3.26). Catalysed by (S)-ureidoglycine aminohydrolase: ylbA (ECO26_0548).
- (S)-Ureidoglycolate <=> Urea + Glyoxylate. (S)-Ureidoglycolate <=> Glyoxylate + Urea (R00776, EC 4.3.2.3). Catalysed by ureidoglycolate lyase: allA (ECO26_0538).
- Urea => HCO3- + Ammonia. Urea + 2 H2O <=> HCO3- + 2 Ammonia (R13420, EC 3.5.1.5). Catalysed by urease subunit alpha: ECO26_1282; urease subunit beta: ECO26_1281; urease subunit gamma: ECO26_1280.
- (S)-Ureidoglycolate => Oxalureate. (S)-Ureidoglycolate + NAD+ <=> Oxalureate + NADH + H+ (R02935, EC 1.1.1.350). Catalysed by ureidoglycolate dehydrogenase (NAD+): allD (ECO26_0550).
- Oxalureate => Oxamate + Carbamoyl phosphate. Carbamoyl phosphate + Oxamate <=> Orthophosphate + Oxalureate (R02937, EC 2.1.3.5). Catalysed by oxamate carbamoyltransferase subunit AllF: fdrA (ECO26_0551); oxamate carbamoyltransferase subunit AllG: ylbE (ECO26_0552); oxamate carbamoyltransferase subunit AllH: ylbF (ECO26_0553).
- Carbamoyl phosphate => HCO3- + Ammonia. ATP + Ammonia + HCO3- <=> ADP + Carbamoyl phosphate + H2O (R00150, EC 2.7.2.2). Catalysed by carbamate kinase: yahI (ECO26_0357), ybcF (ECO26_0554), yqeA (ECO26_3963).
- (S)-Ureidoglycolate => Oxalureate. (S)-Ureidoglycolate + NADP+ <=> Oxalureate + NADPH + H+ (R02936, EC 1.1.1.154). Catalysed by ureidoglycolate dehydrogenase (NAD+): allD.
- P1,P4-Bis(5'-adenosyl)tetraphosphate => ADP. P1,P4-Bis(5'-adenosyl)tetraphosphate + H2O <=> 2 ADP (R00125, EC 3.6.1.41). Catalysed by bis(5'-nucleosyl)-tetraphosphatase (symmetrical): apaH (ECO26_0053).
- ATP => AMP. ATP + H2O <=> AMP + Diphosphate (R00087, EC 3.6.1.9). Catalysed by nucleoside triphosphate diphosphatase: mazG (ECO26_3851).
- ATP => 3',5'-Cyclic AMP. ATP <=> 3',5'-Cyclic AMP + Diphosphate (R00089, EC 4.6.1.1). Catalysed by adenylate cyclase, class 1: cyaA (ECO26_4783).
- 3',5'-Cyclic AMP => AMP. 3',5'-Cyclic AMP + H2O <=> AMP (R00191, EC 3.1.4.53). Catalysed by 3',5'-cyclic-AMP phosphodiesterase: cpdA (ECO26_4133).
- ATP => dATP. ATP + Formate <=> dATP + CO2 + H2O (R11634, EC 1.1.98.6). Catalysed by ribonucleoside-triphosphate reductase (formate): nrdD (ECO26_5408).
- GMP => IMP. IMP + Ammonia + NADP+ <=> GMP + NADPH + H+ (R01134, EC 1.7.1.7). Catalysed by GMP reductase: guaC (ECO26_0107).
- GMP <=> Guanosine. ATP + Guanosine <=> ADP + GMP (R01228, EC 2.7.1.73). Catalysed by inosine kinase: gsk.
- Guanine => GMP. GMP + Diphosphate <=> Guanine + 5-Phospho-alpha-D-ribose 1-diphosphate (R01229, EC 2.4.2.22, 2.4.2.8). Catalysed by hypoxanthine phosphoribosyltransferase: hpt; xanthine phosphoribosyltransferase: gpt.
- dGTP => dGMP. dGTP + H2O <=> dGMP + Diphosphate (R01855, EC 3.6.1.-). Catalysed by XTP/dITP diphosphohydrolase: yggV (ECO26_4053).
- dGMP <=> Deoxyguanosine. dGMP + H2O <=> Deoxyguanosine + Orthophosphate (R01968, EC 3.1.3.5, 3.1.3.89). Catalysed by 5'-nucleotidase: nagD; 5'/3'-nucleotidase: surE; 5'-nucleotidase: ECO26_3710; 5'-deoxynucleotidase: yfbR; 5'-nucleotidase / UDP-sugar diphosphatase: ushA.
- dGMP <=> dGDP. ATP + dGMP <=> ADP + dGDP (R02090, EC 2.7.4.8). Catalysed by guanylate kinase: gmk.
- N6-Succino-2-amino-2'-deoxyadenylate => dZMP. N6-Succino-2-amino-2'-deoxyadenylate <=> dZMP + Fumarate (R12851, EC 4.3.2.2). Catalysed by adenylosuccinate lyase: purB.
- dZMP => dZDP. dZMP + ATP <=> dZDP + ADP (R12852, EC 2.7.4.8). Catalysed by guanylate kinase: gmk.
- dZDP => dZTP. dZDP + ATP <=> dZTP + ADP (R12853, EC 2.7.4.6). Catalysed by nucleoside-diphosphate kinase: ndk.
- Deoxyguanosine <=> Guanine. Deoxyguanosine + Orthophosphate <=> Guanine + 2-Deoxy-D-ribose 1-phosphate (R01969, EC 2.4.2.1). Catalysed by purine-nucleoside phosphorylase: xapA; purine-nucleoside phosphorylase: deoD.
- dGTP => Deoxyguanosine. dGTP + H2O <=> Deoxyguanosine + Triphosphate (R01856, EC 3.1.5.1). Catalysed by dGTPase: dgt (ECO26_0163).
- GTP => GMP. GTP + H2O <=> GMP + Diphosphate (R00426, EC 3.6.1.9). Catalysed by nucleoside triphosphate diphosphatase: mazG.
- GTP => Guanosine 3'-diphosphate 5'-triphosphate. ATP + GTP <=> AMP + Guanosine 3'-diphosphate 5'-triphosphate (R00429, EC 2.7.6.5). Catalysed by GTP pyrophosphokinase: relA (ECO26_3854); GTP diphosphokinase / guanosine-3',5'-bis(diphosphate) 3'-diphosphatase: spoT (ECO26_4950).
- Guanosine 3'-diphosphate 5'-triphosphate <=> Guanosine 3',5'-bis(diphosphate). Guanosine 3'-diphosphate 5'-triphosphate + H2O <=> Guanosine 3',5'-bis(diphosphate) + Orthophosphate (R03409, EC 3.6.1.11, 3.6.1.40). Catalysed by exopolyphosphatase / guanosine-5'-triphosphate,3'-diphosphate pyrophosphatase: ppx (ECO26_3549), gpp (ECO26_4808).
- Guanosine 3',5'-bis(diphosphate) <=> GDP. Guanosine 3',5'-bis(diphosphate) + H2O <=> GDP + Diphosphate (R00336, EC 3.1.7.2). Catalysed by GTP diphosphokinase / guanosine-3',5'-bis(diphosphate) 3'-diphosphatase: spoT.
- GTP => 3',5'-Cyclic GMP. GTP <=> 3',5'-Cyclic GMP + Diphosphate (R00434, EC 4.6.1.1). Catalysed by adenylate cyclase, class 1: cyaA.
- GTP => dGTP. GTP + Formate <=> dGTP + CO2 + H2O (R11633, EC 1.1.98.6). Catalysed by ribonucleoside-triphosphate reductase (formate): nrdD.
- ITP => IDP. ITP + H2O <=> IDP + Orthophosphate (R00719, EC 3.6.1.73). Catalysed by inosine/xanthosine triphosphatase: yjjX (ECO26_5600).
- IDP <=> ITP. ATP + IDP <=> ADP + ITP (R00722, EC 2.7.4.6). Catalysed by nucleoside-diphosphate kinase: ndk.
- ITP => IMP. ITP + H2O <=> IMP + Diphosphate (R00720, EC 3.6.1.66). Catalysed by XTP/dITP diphosphohydrolase: yggV; nucleoside triphosphate diphosphatase: mazG.
- ADP-ribose => D-Ribose 5-phosphate. ADP-ribose + H2O <=> AMP + D-Ribose 5-phosphate (R01054, EC 3.6.1.13, 3.6.1.-). Catalysed by ADP-ribose diphosphatase: nudF (ECO26_4135); ADP compounds hydrolase: nudE (ECO26_4485).
- alpha-D-Ribose 1-phosphate <=> D-Ribose 5-phosphate (R01057, EC 5.4.2.2, 5.4.2.7). Catalysed by phosphoglucomutase: pgm (ECO26_0753); phosphopentomutase: yhfW (ECO26_4468), deoB (ECO26_5589).
- XTP => Xanthosine 5'-phosphate. XTP + H2O <=> Xanthosine 5'-phosphate + Diphosphate (R02720, EC 3.6.1.66). Catalysed by XTP/dITP diphosphohydrolase: yggV.
- dIDP <=> dITP. ATP + dIDP <=> ADP + dITP (R03530, EC 2.7.4.6). Catalysed by nucleoside-diphosphate kinase: ndk.
- dITP => 2'-Deoxyinosine 5'-phosphate. dITP + H2O <=> 2'-Deoxyinosine 5'-phosphate + Diphosphate (R03531, EC 3.6.1.66). Catalysed by XTP/dITP diphosphohydrolase: yggV.
- 2',3'-Cyclic AMP => 3'-AMP. 2',3'-Cyclic AMP + H2O <=> 3'-AMP (R03537, EC 3.1.4.16). Catalysed by 2',3'-cyclic-nucleotide 2'-phosphodiesterase / 3'-nucleotidase: cpdB (ECO26_5383).
- 3'-AMP => Adenosine. 3'-AMP + H2O <=> Adenosine + Orthophosphate (R01562, EC 3.1.3.6). Catalysed by 2',3'-cyclic-nucleotide 2'-phosphodiesterase / 3'-nucleotidase: cpdB; 5'/3'-nucleotidase: surE.
- 2',3'-Cyclic GMP => Guanosine 3'-phosphate. 2',3'-Cyclic GMP + H2O <=> Guanosine 3'-phosphate (R05135, EC 3.1.4.16). Catalysed by 2',3'-cyclic-nucleotide 2'-phosphodiesterase / 3'-nucleotidase: cpdB.
- Guanosine 3'-phosphate => Guanosine. Guanosine 3'-phosphate + H2O <=> Guanosine + Orthophosphate (R02148, EC 3.1.3.6). Catalysed by 2',3'-cyclic-nucleotide 2'-phosphodiesterase / 3'-nucleotidase: cpdB; 5'/3'-nucleotidase: surE.
- Sulfate => Adenylyl sulfate. ATP + Sulfate <=> Diphosphate + Adenylyl sulfate (R00529, EC 2.7.7.4). Catalysed by sulfate adenylyltransferase subunit 1: cysN (ECO26_3820); sulfate adenylyltransferase subunit 2: cysD (ECO26_3821).
- Adenylyl sulfate => 3'-Phosphoadenylyl sulfate. ATP + Adenylyl sulfate <=> ADP + 3'-Phosphoadenylyl sulfate (R00509, EC 2.7.1.25). Catalysed by adenylylsulfate kinase: cysC (ECO26_3819).

This pathway is Purine metabolism - Escherichia coli O26:H11 11368 (EHEC).
KEGG pathway eoj00230
Class: Metabolism > Nucleotide metabolism

## Modules complete in this genome
- De novo purine biosynthesis, PRPP + glutamine => IMP (M00048)
- Adenine ribonucleotide biosynthesis, IMP => ADP,ATP (M00049)
- Guanine ribonucleotide biosynthesis, IMP => GDP,GTP (M00050)
- Deoxyribonucleotide biosynthesis, ADP/GDP/CDP/UDP => dATP/dGTP/dCTP/dUTP (M00053)
- PRPP biosynthesis, ribose-5P => PRPP (M00005)
- Guanine ribonucleotide degradation, GMP => Urate (M00959)
- Adenine ribonucleotide degradation, AMP => Urate (M00958)
